Cardiolipin Biosynthesis CL(14:1(11Z)/16:1(11Z)/18:1(9Z)/24:1(9Z)) (PW010130)

Organism: Saccharomyces cerevisiae S288C
Source: YMDB

Reactions of these enzymes among the pathway's metabolites
1. PA(14:1(11Z)/16:1(11Z)) + Hydrogen Ion + Cytidine triphosphate => Pyrophosphate + CDP-DG(14:1(11Z)/16:1(11Z)); enzyme: Phosphatidate cytidylyltransferase (CDS1), Phosphatidate cytidylyltransferase, mitochondrial (TAM41)
2. CDP-DG(14:1(11Z)/16:1(11Z)) + Glycerol 3-phosphate => PGP(14:1(11Z)/16:1(11Z)) + Hydrogen Ion + Cytidine monophosphate; enzyme: CDP-diacylglycerol--glycerol-3-phosphate 3-phosphatidyltransferase (PGS1)
3. PGP(14:1(11Z)/16:1(11Z)) + Water => Phosphate + PG(14:1(11Z)/16:1(11Z)); enzyme: Phosphatidylglycerophosphatase GEP4, mitochondrial (GEP4)
4. PG(14:1(11Z)/16:1(11Z)) + CDP-DG(18:1(9Z)/24:1(9Z)) => Cytidine monophosphate + Hydrogen Ion + CL(14:1(11Z)/16:1(11Z)/18:1(9Z)/24:1(9Z)); enzyme: Cardiolipin synthase (CRD1)
5. CL(14:1(11Z)/16:1(11Z)/18:1(9Z)/24:1(9Z)) => 1-MLCL(0:0/16:0/16:0/16:0); enzyme: Cld1p (N1P9W4)
6. 2-MLCL(16:0/16:0/16:0/0:0) => CL(14:1(11Z)/16:1(11Z)/18:1(9Z)/24:1(9Z)); enzyme: Taz1p (N1NWI7)

Proteins
Probable 1-acyl-sn-glycerol-3-phosphate acyltransferase (SLC1, YDL052C, P33333); Glycerol-3-phosphate O-acyltransferase 1 (GPT1, YBL011W, P32784); Glycerol-3-phosphate O-acyltransferase 2 (GPT2, YKR067W, P36148); Lysophospholipid acyltransferase (ALE1, YOR175C, Q08548); CDP-diacylglycerol--glycerol-3-phosphate 3-phosphatidyltransferase (PGS1, YCL004W, P25578); Phosphatidate cytidylyltransferase (CDS1, YBR029C, P38221); Cardiolipin synthase (CRD1, YDL142C, Q07560); Lipase 5 (TGL5, YOR081C, Q12043); Lipase 4 (TGL4, YKR089C, P36165); Phosphatidylglycerophosphatase GEP4, mitochondrial (GEP4, YHR100C, P38812); Taz1p (N1NWI7); Cld1p (N1P9W4); Mitochondrial distribution and morphology protein 35 (MDM35, YKL053C-A, O60200); Mitochondrial distribution and morphology protein 10 (MDM10, YAL010C, P18409); Maintenance of mitochondrial morphology protein 1 (MMM1, YLL006W, P41800); Mitochondrial distribution and morphology protein 34 (MDM34, YGL219C, P53083); Phosphatidate cytidylyltransferase, mitochondrial (TAM41, YGR046W, P53230); Protein UPS1, mitochondrial (UPS1, YLR193C, Q05776); Lysophosphatidic acid:oleoyl-CoA acyltransferase 1 (LOA1, YPR139C, Q06508); Mitochondrial distribution and morphology protein 12 (MDM12, YOL009C, Q92328)

Metabolites
Coenzyme A; Glycerol 3-phosphate; Pyrophosphate; LPA(16:0/0:0); Cytidine triphosphate; Palmityl-CoA; Dihydroxyacetone phosphate; Cytidine monophosphate; NADPH; NADP; hexadec-2-enoyl-CoA; palmitoyl-CoA; hydron; water; phosphate; PA(16:0/16:1(9Z)); CL(14:1(11Z)/16:1(11Z)/18:1(9Z)/24:1(9Z)); 1-MLCL(0:0/16:0/16:0/16:0); 2-MLCL(16:0/16:0/16:0/0:0); CDP-DG(14:1(11Z)/16:1(11Z)); CDP-DG(18:1(9Z)/24:1(9Z)); PA(14:1(11Z)/16:1(11Z)); PGP(14:1(11Z)/16:1(11Z)); PG(14:1(11Z)/16:1(11Z)); Glycerone phosphate